Cardiolipin Biosynthesis CL(22:5(7Z,10Z,13Z,16Z,19Z)/22:5(7Z,10Z,13Z,16Z,19Z)/18:2(9Z,12Z)/22:5(7Z,10Z,13Z,16Z,19Z)) (SMP0255424)

Organism: Homo sapiens
Category: Metabolite Pathway / Metabolic

Summary
Cardiolipin (CL) is an important component of the inner mitochondrial membrane where it constitutes about 20% of the total lipid composition. It is essential for the optimal function of numerous enzymes that are involved in mitochondrial energy metabolism (Wikipedia). Cardiolipin biosynthesis occurs mainly in the mitochondria, but there also exists an alternative synthesis route for CDP-diacylglycerol that takes place in the endoplasmic reticulum. This second route may supplement this pathway. All membrane-localized enzymes are coloured dark green in the image. First, dihydroxyacetone phosphate (or glycerone phosphate) from glycolysis is used by the cytosolic enzyme glycerol-3-phosphate dehydrogenase [NAD(+)] to synthesize sn-glycerol 3-phosphate. Second, the mitochondrial outer membrane enzyme glycerol-3-phosphate acyltransferase esterifies an acyl-group to the sn-1 position of sn-glycerol 3-phosphate to form 1-acyl-sn-glycerol 3-phosphate (lysophosphatidic acid or LPA). Third, the enzyme 1-acyl-sn-glycerol-3-phosphate acyltransferase converts LPA into phosphatidic acid (PA or 1,2-diacyl-sn-glycerol 3-phosphate) by esterifying an acyl-group to the sn-2 position of the glycerol backbone. PA is then transferred to the inner mitochondrial membrane to continue cardiolipin synthesis. Fourth, magnesium-dependent phosphatidate cytidylyltransferase catalyzes the conversion of PA into CDP-diacylglycerol. Fifth, CDP-diacylglycerol--glycerol-3-phosphate 3-phosphatidyltransferase synthesizes phosphatidylglycerophosphate (PGP). Sixth, phosphatidylglycerophosphatase and protein-tyrosine phosphatase dephosphorylates PGP to form phosphatidylglycerol (PG). Last, cardiolipin synthase catalyzes the synthesis of cardiolipin by transferring a phosphatidyl group from a second CDP-diacylglycerol to PG. It requires a divalent metal cation cofactor.

References
PMID 16678169, PMID 21173190, PMID 22409430, PMID 18238778, PMID 24549054, PMID 7772607, PMID 14702039, PMID 17974005